1262799.0 (lanl/friendlyNets): Glycerophospholipid metabolism
Organism: Clostridium sp. CAG:354
3 reactions and 1 gene.
The model file names no subsystems; reactions are grouped by the subsystem or pathway that their identifiers have in BiGG, VMH, KEGG or MetaCyc, so a group may be only a fragment of its pathway.

1. sn-Glycerol-3-phosphate:NADP+ 2-oxidoreductase (rxn00612_c0), EC 1.1.1.94
   NADP + Glycerol-3-phosphate ⇌ NADPH + Glycerone-phosphate + H+  (cytosol)
   Genes: CDE11352.1

2. sn-Glycerol-3-phosphate:NAD+ 2-oxidoreductase (rxn00611_c0), EC 1.1.1.8, 1.1.1.94
   NAD + Glycerol-3-phosphate ⇌ NADH + H+ + Glycerone-phosphate  (cytosol)
   Genes: CDE11352.1

3. CTP:sn-glycerol-3-phosphate cytidylyltransferase (rxn00621_c0), EC 2.7.7.39
   CTP + Glycerol-3-phosphate → PPi + CDPglycerol  (cytosol)